AGORA2 Cutibacterium acnes HL083PA2: Tyrosine metabolism
Organism: Cutibacterium acnes HL083PA2
10 reactions and 20 genes.

reaction | equation | compartment | EC | gene rule | PMID
3, 4-Dihydroxyphenylethyleneglycol:NAD+ Oxidoreductase | 3,4-Dihydroxymandelaldehyde + H+ + NADH ⇌ 3,4-Dihydroxyphenylethyleneglycol + NAD+ | cytosol | 1.1.1.1 | HMPREF9586_RS03100 or HMPREF9586_RS10785 or HMPREF9586_RS05560 or HMPREF9586_RS07995 or WP_002515577.1 or WP_002520084.1 | -
2-hydroxyhepta-2,4-diene-1,7-dioate isomerase | 2-Hydroxyhepta-2-4-dienedioate ⇌ 2-Oxohept-3-ene-1,7-dioate | cytosol | 4.1.1.68 | WP_002516499.1 | -
Arogenate dehydrogenase (NAD+) | L-Arogenate + NAD+ ⇌ CO2 + NADH + L-tyrosine | cytosol | 1.3.1.43 | 765088.3.1863_22.peg | -
Arogenate dehydrogenase (NADP+) | L-Arogenate + NADP+ ⇌ CO2 + NADPH + L-tyrosine | cytosol | 1.3.1.78 | HMPREF9586_RS02460 | -
Tyrosine Transaminase | 2-Oxoglutarate + L-tyrosine ⇌ 3-(4-hydroxyphenyl)pyruvate + L-glutamate | cytosol | 2.6.1.1, 2.6.1.5, 2.6.1.57, 2.6.1.9 | 765088.3.1511_21.peg or 765088.3.1512_21.peg or 765088.3.1806_20.peg or 765088.3.662_17.peg | -
4-Hydroxyphenylpyruvate:oxygen oxidoreductase (decarboxylating) | 2 3-(4-hydroxyphenyl)pyruvate + O2 → 2 4-hydroxyphenylacetate + 2 CO2 | cytosol | - | WP_002516994.1 | -
3-Maleylpyruvate cis-trans-isomerase | Maleylpyruvate ⇌ 3-Fumarylpyruvate | cytosol | - | WP_002525657.1 or WP_074323604.1 | -
PrephenateNADP+ oxidoreductase(decarboxylating) | NADP+ + Prephenate → 3-(4-hydroxyphenyl)pyruvate + CO2 + NADPH | cytosol | 1.3.1.13 | WP_011183816.1 | -
ATP:[protein]-L-tyrosine O-phosphotransferase (receptor-type) | ATP + H+ + Protein tyrosine ⇌ Protein Tyrosine Phosphate + ADP | cytosol | - | WP_007400874.1 or WP_002515030.1 | -
Catechol O-Methyltransferase | S-Adenosyl-L-methionine + Tyramine → N-methyltyraminium + S-Adenosyl-L-homocysteine + H+ | cytosol | 2.1.1.6 | HMPREF9586_RS06095 | -